One subsystem of Lactobacillus plantarum strain CIP104448 (Tjmoutinho/Lactobacillus), a genome-scale metabolic model of Lactiplantibacillus plantarum: 8 reactions and 6 genes.
The model file names no subsystems; reactions are grouped by the subsystem or pathway that their identifiers have in BiGG, VMH, KEGG or MetaCyc, so a group may be only a fragment of its pathway.

reaction | equation | compartment | EC | gene rule | PMID
D-ribulose 5-phosphate formate-lyase (L-3,4-dihydroxybutan-2-one 4-phosphate-forming) | D-Ribulose5-phosphate -> Formate + H+ + 3-4-dihydroxy-2-butanone4-phosphate | cytosol | 4.1.99.12 | 1590_._145_._peg_._2971 and 1590_._145_._peg_._2971 | -
5-amino-6-(D-ribitylamino)uracil butanedionetransferase | 4--1-D-Ribitylamino-5-aminouracil + 3-4-dihydroxy-2-butanone4-phosphate <-> 2 H2O + Phosphate + H+ + 6-7-Dimethyl-8--1-D-ribityllumazine | cytosol | 2.5.1.78 | 1590_._145_._peg_._2972 | -
6,7-Dimethyl-8-(1-D-ribityl)lumazine:6,7-dimethyl-8-(1-D-ribityl)lumazine 2,3-butanediyltransferase | H+ + 2 6-7-Dimethyl-8--1-D-ribityllumazine -> Riboflavin + 4--1-D-Ribitylamino-5-aminouracil | cytosol | 2.5.1.9 | 1590_._145_._peg_._2970 | -
ATP:riboflavin 5'-phosphotransferase | ATP + Riboflavin <-> ADP + FMN + H+ | cytosol | 2.7.1.26 | (1590_._145_._peg_._1050 or 1590_._145_._peg_._268) and (1590_._145_._peg_._1050 or 1590_._145_._peg_._268) | -
ATP:FMN adenylyltransferase | ATP + FMN -> PPi + FAD | cytosol | 2.7.7.2 | (1590_._145_._peg_._1050 or 1590_._145_._peg_._268) and (1590_._145_._peg_._1050 or 1590_._145_._peg_._268) | -
GTP 7,8-8,9-dihydrolase (diphosphate-forming) | 3 H2O + GTP -> PPi + Formate + 3 H+ + 2,5-Diamino-6-(5'-phosphoribosylamino)-4-pyrimidineone | cytosol | 3.5.4.25 | 1590_._145_._peg_._2971 | -
2,5-Diamino-6-hydroxy-4-(5-phosphoribosylamino)-pyrimidine 2-aminohydrolase | H2O + H+ + 2,5-Diamino-6-(5'-phosphoribosylamino)-4-pyrimidineone -> NH3 + 5-Amino-6--5-phosphoribosylaminouracil | cytosol | 3.5.4.26 | 1590_._145_._peg_._2969 and 1590_._145_._peg_._2969 | -
5-amino-6-(5-phosphoribitylamino)uracil:NADP+ 1'-oxidoreductase | NADP + 5-Amino-6--5-phosphoribitylaminouracil <-> NADPH + H+ + 5-Amino-6--5-phosphoribosylaminouracil | cytosol | 1.1.1.193 | 1590_._145_._peg_._2969 or 1590_._145_._peg_._2969 | -

Genes: 1590_._145_._peg_._2971, 1590_._145_._peg_._1050, 1590_._145_._peg_._268, 1590_._145_._peg_._2972, 1590_._145_._peg_._2970, 1590_._145_._peg_._2969

Subsystem: Riboflavin metabolism